al1.chip4-batch8.240401_constrained (YahyaFarooqi/AntiGEM): Cell wall
Organism: Bacillus subtilis subsp. subtilis str. 168
9 reactions and 13 genes.
The model file names no subsystems; reactions are grouped by the subsystem or pathway that their identifiers have in BiGG, VMH, KEGG or MetaCyc, so a group may be only a fragment of its pathway.

reaction | equation | compartment | EC | gene rule | PMID
Lipoteichoic acid synthesis  n24   linked  glucose substituted | 2400 CDPglycerol + Diglucosyl 1 2 diacylglycerol + 2400 UDPglucose → 2400 CMP + 4800 H+ + Lipoteichoic acid n24 linked glucose substituted + 2400 UDP | cytosol | - | - | -
Lipoteichoic acid synthesis  n24   linked  N acetylglucosamine substituted | 2400 CDPglycerol + Diglucosyl 1 2 diacylglycerol + 2400 UDP-N-acetyl-D-glucosamine → 2400 CMP + 4800 H+ + Lipoteichoic acid n24 linked N acetyl D glucosamine + 2400 UDP | cytosol | - | - | -
Lipoteichoic acid synthesis  n24   linked  unsubstituted | 2400 CDPglycerol + Diglucosyl 1 2 diacylglycerol → 2400 CMP + 2400 H+ + Lipoteichoic acid n24 linked unsubstituted | cytosol | - | - | -
Lipoteichoic acid synthesis  n24   unliked  D alanine substituted | 2400 D-Alanine + 2400 ATP + 2400 CDPglycerol + Diglucosyl 1 2 diacylglycerol + 2400 H2O → 2400 AMP + 2400 CMP + 4800 H+ + Lipoteichoic acid n24 linked D alanine substituted + 2400 Diphosphate | cytosol | - | dltA and dltB and dltC and dltD | -
Peptidoglycan subunit synthesis | Undecaprenyl-diphospho-N-acetylmuramoyl-(N-acetylglucosamine)-L-ala-D-glu-meso-2,6-diaminopimeloyl-D-ala-D-ala → H+ + Peptidoglycan subunit of Bacillus subtilis + Undecaprenyl diphosphate | cytosol | - | - | -
Glycerol teichoic acid  n45   unlinked  unsubstituted | 45 CDPglycerol + UDP-N-acetyl-D-glucosamine + UDP-N-acetyl-D-mannosamine → 45 CMP + Glycerol teichoic acid n45 unlinked unsubstituted + 46 H+ + UDP + UMP | cytosol | - | tagA and tagB and tagF and tagG and tagH and tagO | -
Minor teichoic acid synthesis  n30 | 30 H2O + 30 UDP N acetyl D galactosamine + 30 UDPglucose → 60 H+ + Minor teichoic acid acetylgalactosamine glucose phosphate n30 + 30 UDP + 30 UMP | cytosol | - | ggaA and ggaB | -
Glycerol teichoic acid  n45   unlinked  D ala substituted | 45 D-Alanine + 45 ATP + 45 CDPglycerol + 45 H2O + UDP-N-acetyl-D-glucosamine + UDP-N-acetyl-D-mannosamine → 45 AMP + 45 CMP + Glycerol teichoic acid n45 unlinked D ala substituted + 91 H+ + 45 Diphosphate + UDP + UMP | cytosol | - | dltA and dltB and dltC and dltD and tagA and tagB and tagF and tagG and tagH and tagO | -
Glycerol teichoic acid  n45   unlinked  glucose substituted | 45 CDPglycerol + H2O + UDP-N-acetyl-D-glucosamine + UDP-N-acetyl-D-mannosamine + 45 UDPglucose → 45 CMP + Glycerol teichoic acid n45 unlinked glucose substituted + 91 H+ + 46 UDP + UMP | cytosol | - | tagA and tagB and tagE and tagF and tagG and tagH and tagO | -